AGORA 1.03 Fusobacterium sp. 4_8: Glutamate metabolism
Organism: Fusobacterium sp. 4_8
6 reactions and 6 genes.

1. glutamate racemase (GLUR), EC 5.1.1.3
   D-Glutamate ⇌ L-glutamate(1-)  (cytosol)
   Genes: 469607.5.peg.1154 or 469607.5.peg.1739

2. Glutamine Synthetase (GLNS), EC 6.3.1.2
   ATP + L-glutamate(1-) + Ammonium → ADP + L-glutamine + H+ + phosphate  (cytosol)
   Genes: 469607.5.peg.756

3. glutaminase (GLUN), EC 1.4.1.13, 1.4.7.1, 3.5.1.2
   L-glutamine + H2O → L-glutamate(1-) + Ammonium  (cytosol)
   Genes: 469607.3.peg.1640

4. Glutamate Decarboxylase (GLUDC), EC 4.1.1.15
   L-glutamate(1-) + H+ → 4-Aminobutanoate + CO2  (cytosol)
   Genes: 469607.5.peg.1010

5. glutamate dehydrogenase (NAD) (GLUDxi), EC 1.4.1.2, 1.4.1.3, 1.4.1.4
   L-glutamate(1-) + H2O + NAD+ → 2-Oxoglutarate + H+ + NADH + Ammonium  (cytosol)
   Genes: 469607.5.peg.1517

6. glutamate dehydrogenase (NADP) (GLUDy), EC 1.4.1.13, 1.4.1.3, 1.4.1.4
   L-glutamate(1-) + H2O + NADP+ ⇌ 2-Oxoglutarate + H+ + NADPH + Ammonium  (cytosol)
   Genes: 469607.5.peg.1517

Genes: 469607.5.peg.756, 469607.5.peg.1010, 469607.5.peg.1517, 469607.3.peg.1640, 469607.5.peg.1154, 469607.5.peg.1739